AGORA2 Blautia nov ERR2230073: Glycerophospholipid metabolism (part 2 of 2)
Organism: Blautia nov ERR2230073
172 reactions and 25 genes.

89. anteisoheptadecanoyl-phosphatidylserine decarboxylase, EC 4.1.1.65
   H+ + Phosphatidylserine (14-methyl-hexadecanoyl, anteiso-C17) -> CO2 + Phosphatidylethanolamine (14-methyl-hexadecanoyl, anteiso-C17)  (cytosol)
   Genes: ERR2230073.contigs.RAST.CDS.1541
   MetaNetX MNXR28690

90. isotetradecanoyl-glycerol-3-phosphate O-acyltransferase, EC 2.3.1.15
   Glycerol 3-phosphate + H+ + fa1coa,Iso-C14:0 CoA Isotetradecanoyl-CoA -> 1-isotetradecanoyl-sn-glycerol 3-phosphate (12-methyl-tridecanoyl, iso-C14) + CoA  (cytosol)
   Genes: (ERR2230073.contigs.RAST.CDS.1765 or ERR2230073.contigs.RAST.CDS.1987) and ERR2230073.contigs.RAST.CDS.2973
   MetaNetX MNXR28664

91. isotetradecanoyl-1-acylglycerol-3-phosphate O-acyltransferase, EC 2.3.1.51
   1-isotetradecanoyl-sn-glycerol 3-phosphate (12-methyl-tridecanoyl, iso-C14) + fa1coa,Iso-C14:0 CoA Isotetradecanoyl-CoA -> CoA + H+ + 1,2-diisotetradecanoyl-sn-glycerol 3-phosphate (12-methyl-tridecanoyl, iso-C14)  (cytosol)
   Genes: ERR2230073.contigs.RAST.CDS.407 or ERR2230073.contigs.RAST.CDS.3252
   MetaNetX MNXR28673

92. isotetradecanoyl-phosphatidate cytidylyltransferase, EC 2.7.7.41
   CTP + H+ + 1,2-diisotetradecanoyl-sn-glycerol 3-phosphate (12-methyl-tridecanoyl, iso-C14) -> CDP-1,2-diisotetradecanoylglycerol (12-methyl-tridecanoyl, iso-C14) + Diphosphate  (cytosol)
   Genes: ERR2230073.contigs.RAST.CDS.529
   MetaNetX MNXR80503

93. isotetradecanoyl-CDPdiacylglycerolsn-glycerol-3-phosphate 3-phosphatidyltransferase, EC 2.7.8.5
   CDP-1,2-diisotetradecanoylglycerol (12-methyl-tridecanoyl, iso-C14) + Glycerol 3-phosphate -> CMP + H+ + Phosphatidylglycerophosphate (12-methyltridecanoyl, iso-C14)  (cytosol)
   Genes: ERR2230073.contigs.RAST.CDS.3004 or ERR2230073.contigs.RAST.CDS.1656
   MetaNetX MNXR28718

94. isotetradecanoyl-CDPdiacylglycerol-serine O-phosphatidyltransferase, EC 2.7.8.8
   CDP-1,2-diisotetradecanoylglycerol (12-methyl-tridecanoyl, iso-C14) + L-serine -> CMP + H+ + Phosphatidylserine (12-methyl-tridecanoyl, iso-C14)  (cytosol)
   Genes: ERR2230073.contigs.RAST.CDS.1542
   MetaNetX MNXR28685

95. isotetradecanoyl-phosphatidylserine decarboxylase, EC 4.1.1.65
   H+ + Phosphatidylserine (12-methyl-tridecanoyl, iso-C14) -> CO2 + Phosphatidylethanolamine (12-methyl-tridecanoyl, iso-C14)  (cytosol)
   Genes: ERR2230073.contigs.RAST.CDS.1541
   MetaNetX MNXR28691

96. isopentadecanoyl-glycerol-3-phosphate O-acyltransferase, EC 2.3.1.15
   Glycerol 3-phosphate + H+ + fa3coa,Iso-C15:0 CoA Isopentadecanoyl-CoA -> 1-isopentadecanoyl-sn-glycerol 3-phosphate (13-methyl-tetradecanoyl, iso-C15) + CoA  (cytosol)
   Genes: (ERR2230073.contigs.RAST.CDS.1987 or ERR2230073.contigs.RAST.CDS.1765) and ERR2230073.contigs.RAST.CDS.2973
   MetaNetX MNXR28665

97. isopentadecanoyl-1-acylglycerol-3-phosphate O-acyltransferase, EC 2.3.1.51
   1-isopentadecanoyl-sn-glycerol 3-phosphate (13-methyl-tetradecanoyl, iso-C15) + fa3coa,Iso-C15:0 CoA Isopentadecanoyl-CoA -> CoA + H+ + 1,2-diisopentadecanoyl-sn-glycerol 3-phosphate (13-methyl-tetradecanoyl, iso-C15)  (cytosol)
   Genes: ERR2230073.contigs.RAST.CDS.407 or ERR2230073.contigs.RAST.CDS.3252
   MetaNetX MNXR28674

98. isopentadecanoyl-phosphatidate cytidylyltransferase, EC 2.7.7.41
   CTP + H+ + 1,2-diisopentadecanoyl-sn-glycerol 3-phosphate (13-methyl-tetradecanoyl, iso-C15) -> CDP-1,2-diisopentadecanoylglycerol (13-methyl-tetradecanoyl, iso-C15) + Diphosphate  (cytosol)
   Genes: ERR2230073.contigs.RAST.CDS.529
   MetaNetX MNXR80504

99. isopentadecanoyl-CDPdiacylglycerolsn-glycerol-3-phosphate 3-phosphatidyltransferase, EC 2.7.8.5
   CDP-1,2-diisopentadecanoylglycerol (13-methyl-tetradecanoyl, iso-C15) + Glycerol 3-phosphate -> CMP + H+ + Phosphatidylglycerophosphate (13-methyltetradecanoyl, iso-C15)  (cytosol)
   Genes: ERR2230073.contigs.RAST.CDS.3004 or ERR2230073.contigs.RAST.CDS.1656
   MetaNetX MNXR28719

100. isopentadecanoyl-CDPdiacylglycerol-serine O-phosphatidyltransferase, EC 2.7.8.8
   CDP-1,2-diisopentadecanoylglycerol (13-methyl-tetradecanoyl, iso-C15) + L-serine -> CMP + H+ + Phosphatidylserine (13-methyl-tetradecanoyl, iso-C15)  (cytosol)
   Genes: ERR2230073.contigs.RAST.CDS.1542
   MetaNetX MNXR28686

101. isopentadecanoyl-phosphatidylserine decarboxylase, EC 4.1.1.65
   H+ + Phosphatidylserine (13-methyl-tetradecanoyl, iso-C15) -> CO2 + Phosphatidylethanolamine (13-methyl-tetradecanoyl, iso-C15)  (cytosol)
   Genes: ERR2230073.contigs.RAST.CDS.1541
   MetaNetX MNXR28692

102. isohexadecanoyl-glycerol-3-phosphate O-acyltransferase, EC 2.3.1.15
   Glycerol 3-phosphate + H+ + fa6coa,Iso-C16:0 CoA Isohexadecanoyl-CoA -> 1-isohexadecanoyl-sn-glycerol 3-phosphate (14-methyl-pentadecanoyl, iso-C16) + CoA  (cytosol)
   Genes: (ERR2230073.contigs.RAST.CDS.1765 or ERR2230073.contigs.RAST.CDS.1987) and ERR2230073.contigs.RAST.CDS.2973
   MetaNetX MNXR28667

103. isohexadecanoyl-1-acylglycerol-3-phosphate O-acyltransferase, EC 2.3.1.51
   1-isohexadecanoyl-sn-glycerol 3-phosphate (14-methyl-pentadecanoyl, iso-C16) + fa6coa,Iso-C16:0 CoA Isohexadecanoyl-CoA -> CoA + H+ + 1,2-diisohexadecanoyl-sn-glycerol 3-phosphate (14-methyl-pentadecanoyl, iso-C16)  (cytosol)
   Genes: ERR2230073.contigs.RAST.CDS.407 or ERR2230073.contigs.RAST.CDS.3252
   MetaNetX MNXR28676

104. isohexadecanoyl-phosphatidate cytidylyltransferase, EC 2.7.7.41
   CTP + H+ + 1,2-diisohexadecanoyl-sn-glycerol 3-phosphate (14-methyl-pentadecanoyl, iso-C16) -> CDP-1,2-diisohexadecanoylglycerol (14-methyl-pentadecanoyl, iso-C16) + Diphosphate  (cytosol)
   Genes: ERR2230073.contigs.RAST.CDS.529
   MetaNetX MNXR80506

105. isohexadecanoyl-CDPdiacylglycerolsn-glycerol-3-phosphate 3-phosphatidyltransferase, EC 2.7.8.5
   CDP-1,2-diisohexadecanoylglycerol (14-methyl-pentadecanoyl, iso-C16) + Glycerol 3-phosphate -> CMP + H+ + Phosphatidylglycerophosphate (14-methylpentadecanoyl, iso-C16)  (cytosol)
   Genes: ERR2230073.contigs.RAST.CDS.1656 or ERR2230073.contigs.RAST.CDS.3004
   MetaNetX MNXR28721

106. isohexadecanoyl-CDPdiacylglycerol-serine O-phosphatidyltransferase, EC 2.7.8.8
   CDP-1,2-diisohexadecanoylglycerol (14-methyl-pentadecanoyl, iso-C16) + L-serine -> CMP + H+ + Phosphatidylserine (14-methyl-pentadecanoyl, iso-C16)  (cytosol)
   Genes: ERR2230073.contigs.RAST.CDS.1542
   MetaNetX MNXR28688

107. isohexadecanoyl-phosphatidylserine decarboxylase, EC 4.1.1.65
   H+ + Phosphatidylserine (14-methyl-pentadecanoyl, iso-C16) -> CO2 + Phosphatidylethanolamine (14-methyl-pentadecanoyl, iso-C16)  (cytosol)
   Genes: ERR2230073.contigs.RAST.CDS.1541
   MetaNetX MNXR28694

108. isoheptadecanoyl-glycerol-3-phosphate O-acyltransferase, EC 2.3.1.15
   Glycerol 3-phosphate + fa11coa, Iso-C17:0 CoA Isoheptadecanoyl-CoA -> 1-isoheptadecanoyl-sn-glycerol 3-phosphate (15-methyl-hexadecanoyl, iso-C17) + CoA  (cytosol)
   Genes: ERR2230073.contigs.RAST.CDS.2973 and (ERR2230073.contigs.RAST.CDS.1987 or ERR2230073.contigs.RAST.CDS.1765)
   MetaNetX MNXR28662

109. isoheptadecanoyl-1-acylglycerol-3-phosphate O-acyltransferase, EC 2.3.1.51
   1-isoheptadecanoyl-sn-glycerol 3-phosphate (15-methyl-hexadecanoyl, iso-C17) + fa11coa, Iso-C17:0 CoA Isoheptadecanoyl-CoA -> CoA + 1,2-diisoheptadecanoyl-sn-glycerol 3-phosphate (15-methyl-hexadecanoyl, iso-C17)  (cytosol)
   Genes: ERR2230073.contigs.RAST.CDS.407 or ERR2230073.contigs.RAST.CDS.3252
   MetaNetX MNXR28672

110. isoheptadecanoyl-phosphatidate cytidylyltransferase, EC 2.7.7.41
   CTP + H+ + 1,2-diisoheptadecanoyl-sn-glycerol 3-phosphate (15-methyl-hexadecanoyl, iso-C17) -> CDP-1,2-diisoheptadecanoylglycerol (15-methyl-hexadecanoyl, iso-C17) + Diphosphate  (cytosol)
   Genes: ERR2230073.contigs.RAST.CDS.529
   MetaNetX MNXR80501

111. isoheptadecanoyl-CDPdiacylglycerolsn-glycerol-3-phosphate 3-phosphatidyltransferase, EC 2.7.8.5
   CDP-1,2-diisoheptadecanoylglycerol (15-methyl-hexadecanoyl, iso-C17) + Glycerol 3-phosphate -> CMP + H+ + Phosphatidylglycerophosphate (15-methyl-hexadecanoyl, iso-C17)  (cytosol)
   Genes: ERR2230073.contigs.RAST.CDS.3004 or ERR2230073.contigs.RAST.CDS.1656
   MetaNetX MNXR28716

112. isoheptadecanoyl-Phosphatidylglycerophosphate phosphohydrolase, EC 3.1.3.27
   H2O + Phosphatidylglycerophosphate (15-methyl-hexadecanoyl, iso-C17) -> Phosphatidylglycerol (15-methyl-hexadecanoyl, iso-C17) + phosphate  (cytosol)
   MetaNetX MNXR28722

113. isoheptadecanoyl-CDPdiacylglycerol-serine O-phosphatidyltransferase, EC 2.7.8.8
   CDP-1,2-diisoheptadecanoylglycerol (15-methyl-hexadecanoyl, iso-C17) + L-serine -> CMP + H+ + Phosphatidylserine (15-methyl-hexadecanoyl, iso-C17)  (cytosol)
   Genes: ERR2230073.contigs.RAST.CDS.1542
   MetaNetX MNXR28683

114. isoheptadecanoyl-phosphatidylserine decarboxylase, EC 4.1.1.65
   H+ + Phosphatidylserine (15-methyl-hexadecanoyl, iso-C17) -> CO2 + Phosphatidylethanolamine (15-methyl-hexadecanoyl, iso-C17)  (cytosol)
   Genes: ERR2230073.contigs.RAST.CDS.1541
   MetaNetX MNXR28689

115. glycerol-3-phosphate cytidylyltransferase, EC 2.7.7.39
   CTP + Glycerol 3-phosphate + H+ -> CDPglycerol + Diphosphate  (cytosol)
   Genes: ERR2230073.contigs.RAST.CDS.3178 or ERR2230073.contigs.RAST.CDS.727 or ERR2230073.contigs.RAST.CDS.2329
   MetaNetX MNXR99874

116. Glycerol-3-Phosphate Dehydrogenase (NAD), EC 1.1.1.94
   Glycerol 3-phosphate + NAD+ <-> Dihydroxyacetone phosphate + H+ + NADH  (cytosol)
   Genes: ERR2230073.contigs.RAST.CDS.1986
   MetaNetX MNXR2438

117. glycerol-3-phosphate dehydrogenase (NADP), EC 1.1.1.94
   Glycerol 3-phosphate + NADP+ -> Dihydroxyacetone phosphate + H+ + NADPH  (cytosol)
   Genes: ERR2230073.contigs.RAST.CDS.1986
   Rhea 11099; KEGG R00844; MetaNetX MNXR99877

118. Phosphatidylserine syntase (n-C18:0), EC 2.7.8.8
   CDP-1,2-dioctadecanoylglycerol + L-serine -> CMP + H+ + phosphatidylserine (dioctadecanoyl, n-C18:0)  (cytosol)
   Genes: ERR2230073.contigs.RAST.CDS.1542
   MetaNetX MNXR69817

119. Phosphatidylserine decarboxylase (n-C18:0), EC 4.1.1.65
   H+ + phosphatidylserine (dioctadecanoyl, n-C18:0) -> CO2 + phosphatidylethanolamine (dioctadecanoyl, n-C18:0)  (cytosol)
   Genes: ERR2230073.contigs.RAST.CDS.1541
   MetaNetX MNXR69806

120. anteisopentadecanoyl-UDP-glucosyltransferase (monoglucosyl)
   1,2-Dianteisopentadecanoyl-sn-glycerol + UDPglucose <-> H+ + Monoglucosyl-1,2 dianteisopentadecanoylglycerol + UDP  (cytosol)
   Genes: ERR2230073.contigs.RAST.CDS.1766
   MetaNetX MNXR80532

121. anteisopentadecanoyl-UDP-glucosyltransferase (diglucosyl)
   Monoglucosyl-1,2 dianteisopentadecanoylglycerol + UDPglucose <-> Diglucosyl-1,2 dianteisopentadecanoylglycerol + H+ + UDP  (cytosol)
   Genes: ERR2230073.contigs.RAST.CDS.1766
   MetaNetX MNXR80523

122. diacylglycerol kinase (n-C12:0), EC 2.7.1.107
   1,2-Diacyl-sn-glycerol (didodecanoyl, n-C12:0) + ATP -> ADP + H+ + 1,2-didodecanoyl-sn-glycerol 3-phosphate  (cytosol)
   Genes: ERR2230073.contigs.RAST.CDS.1229
   MetaNetX MNXR94179

123. diacylglycerol kinase (n-C14:0), EC 2.7.1.107
   1,2-Diacyl-sn-glycerol (ditetradecanoyl, n-C14:0) + ATP -> ADP + H+ + 1,2-ditetradecanoyl-sn-glycerol 3-phosphate  (cytosol)
   Genes: ERR2230073.contigs.RAST.CDS.1229
   MetaNetX MNXR94180

124. diacylglycerol kinase (n-C14:1), EC 2.7.1.107
   1,2-Diacyl-sn-glycerol (ditetradec-7-enoyl, n-C14:1) + ATP -> ADP + H+ + 1,2-ditetradec-7-enoyl-sn-glycerol 3-phosphate  (cytosol)
   Genes: ERR2230073.contigs.RAST.CDS.1229
   MetaNetX MNXR94181

125. diacylglycerol kinase (n-C16:0), EC 2.7.1.107
   1,2-Diacyl-sn-glycerol (dihexadecanoyl, n-C16:0) + ATP -> ADP + H+ + 1,2-dihexadecanoyl-sn-glycerol 3-phosphate  (cytosol)
   Genes: ERR2230073.contigs.RAST.CDS.1229
   MetaNetX MNXR82117

126. diacylglycerol kinase (n-C16:1), EC 2.7.1.107
   1,2-Diacyl-sn-glycerol (dihexadec-9-enoyl, n-C16:1) + ATP -> ADP + H+ + 1,2-dihexadec-9-enoyl-sn-glycerol 3-phosphate  (cytosol)
   Genes: ERR2230073.contigs.RAST.CDS.1229
   MetaNetX MNXR94182

127. diacylglycerol kinase (n-C18:0), EC 2.7.1.107
   1,2-Diacyl-sn-glycerol (dioctadecanoyl, n-C18:0) + ATP -> ADP + H+ + 1,2-dioctadecanoyl-sn-glycerol 3-phosphate  (cytosol)
   Genes: ERR2230073.contigs.RAST.CDS.1229
   MetaNetX MNXR94183

128. diacylglycerol kinase (n-C18:1), EC 2.7.1.107
   1,2-Diacyl-sn-glycerol (dioctadec-11-enoyl, n-C18:1) + ATP -> ADP + H+ + 1,2-dioctadec-11-enoyl-sn-glycerol 3-phosphate  (cytosol)
   Genes: ERR2230073.contigs.RAST.CDS.1229
   MetaNetX MNXR94184

129. Glycerophosphodiester Phosphodiesterase (Glycerophosphocholine), EC 3.1.4.2, 3.1.4.46
   sn-Glycero-3-phosphocholine + H2O -> Choline + Glycerol 3-phosphate + H+  (cytosol)
   Genes: ERR2230073.contigs.RAST.CDS.2070
   Rhea 16064; KEGG R01030; MetaNetX MNXR100410

130. anteisoheptadecanoyl-Diacylglycerol kinase, EC 2.7.1.107
   1,2-Dianteisoheptadecanoyl-sn-glycerol + ATP -> ADP + H+ + 1,2-dianteisoheptadecanoyl-sn-glycerol 3-phosphate (14-methyl-hexadecanoyl, anteiso-C17)  (cytosol)
   Genes: ERR2230073.contigs.RAST.CDS.1229
   MetaNetX MNXR28711

131. anteisopentadecanoyl-Diacylglycerol kinase, EC 2.7.1.107
   1,2-Dianteisopentadecanoyl-sn-glycerol + ATP -> ADP + H+ + 1,2-dianteisopentadecanoyl-sn-glycerol 3-phosphate (12-methyl-tetradecanoyl, anteiso-C15)  (cytosol)
   Genes: ERR2230073.contigs.RAST.CDS.1229
   MetaNetX MNXR28714

132. isoheptadecanoyl-Diacylglycerol kinase, EC 2.7.1.107
   1,2-Diisoheptadecanoyl-sn-glycerol + ATP -> ADP + H+ + 1,2-diisoheptadecanoyl-sn-glycerol 3-phosphate (15-methyl-hexadecanoyl, iso-C17)  (cytosol)
   Genes: ERR2230073.contigs.RAST.CDS.1229
   MetaNetX MNXR28710

133. isohexadecanoyl-Diacylglycerol kinase, EC 2.7.1.107
   1,2-Diisohexadecanoyl-sn-glycerol + ATP -> ADP + H+ + 1,2-diisohexadecanoyl-sn-glycerol 3-phosphate (14-methyl-pentadecanoyl, iso-C16)  (cytosol)
   Genes: ERR2230073.contigs.RAST.CDS.1229
   MetaNetX MNXR28715

134. isopentadecanoyl-Diacylglycerol kinase, EC 2.7.1.107
   1,2-Diisopentadecanoyl-sn-glycerol + ATP -> ADP + H+ + 1,2-diisopentadecanoyl-sn-glycerol 3-phosphate (13-methyl-tetradecanoyl, iso-C15)  (cytosol)
   Genes: ERR2230073.contigs.RAST.CDS.1229
   MetaNetX MNXR28713

135. isotetradecanoyl-Diacylglycerol kinase, EC 2.7.1.107
   1,2-Diisotetradecanoyl-sn-glycerol + ATP -> ADP + H+ + 1,2-diisotetradecanoyl-sn-glycerol 3-phosphate (12-methyl-tridecanoyl, iso-C14)  (cytosol)
   Genes: ERR2230073.contigs.RAST.CDS.1229
   MetaNetX MNXR28712

136. Lysophospholipase L1 (2-acylglycerophosphoethanolamine, n-C12:0), EC 3.1.1.5
   1-Acyl-sn-glycero-3-phosphoethanolamine (n-C12:0) + H2O -> laurate + sn-Glycero-3-phosphoethanolamine + H+  (cytosol)
   Genes: ERR2230073.contigs.RAST.CDS.1707 or ERR2230073.contigs.RAST.CDS.3921
   MetaNetX MNXR94194

137. Glycerophosphodiester phosphodiesterase (Glycerophosphoethanolamine), EC 3.1.4.46
   sn-Glycero-3-phosphoethanolamine + H2O -> Ethanolamine + Glycerol 3-phosphate + H+  (cytosol)
   Genes: ERR2230073.contigs.RAST.CDS.2070
   MetaNetX MNXR2803

138. Lysophospholipase L1 (2-acylglycerophosphoethanolamine, n-C14:0), EC 3.1.1.5
   1-Acyl-sn-glycero-3-phosphoethanolamine (n-C14:0) + H2O -> sn-Glycero-3-phosphoethanolamine + H+ + tetradecanoate (n-C14:0)  (cytosol)
   Genes: ERR2230073.contigs.RAST.CDS.1707 or ERR2230073.contigs.RAST.CDS.3921
   MetaNetX MNXR3277

139. Lysophospholipase L1 (2-acylglycerophosphoethanolamine, n-C14:1), EC 3.1.1.5
   1-Acyl-sn-glycero-3-phosphoethanolamine (n-C14:1) + H2O -> sn-Glycero-3-phosphoethanolamine + H+ + tetradecenoate (n-C14:1)  (cytosol)
   Genes: ERR2230073.contigs.RAST.CDS.1707 or ERR2230073.contigs.RAST.CDS.3921
   MetaNetX MNXR94195

140. Lysophospholipase L1 (2-acylglycerophosphoethanolamine, n-C16:0), EC 3.1.1.5
   1-Acyl-sn-glycero-3-phosphoethanolamine (n-C16:0) + H2O -> sn-Glycero-3-phosphoethanolamine + H+ + Hexadecanoate (n-C16:0)  (cytosol)
   Genes: ERR2230073.contigs.RAST.CDS.1707 or ERR2230073.contigs.RAST.CDS.3921
   MetaNetX MNXR3279

141. Lysophospholipase L1 (2-acylglycerophosphoethanolamine, n-C16:1), EC 3.1.1.5
   1-Acyl-sn-glycero-3-phosphoethanolamine (n-C16:1) + H2O -> sn-Glycero-3-phosphoethanolamine + H+ + Hexadecenoate (n-C16:1)  (cytosol)
   Genes: ERR2230073.contigs.RAST.CDS.1707 or ERR2230073.contigs.RAST.CDS.3921
   MetaNetX MNXR94196

142. Lysophospholipase L1 (2-acylglycerophosphoethanolamine, n-C18:0), EC 3.1.1.5
   1-Acyl-sn-glycero-3-phosphoethanolamine (n-C18:0) + H2O -> sn-Glycero-3-phosphoethanolamine + H+ + octadecanoate (n-C18:0)  (cytosol)
   Genes: ERR2230073.contigs.RAST.CDS.1707 or ERR2230073.contigs.RAST.CDS.3921
   MetaNetX MNXR80382

143. Lysophospholipase L1 (2-acylglycerophosphoethanolamine, n-C18:1), EC 3.1.1.5
   1-Acyl-sn-glycero-3-phosphoethanolamine (n-C18:1) + H2O -> sn-Glycero-3-phosphoethanolamine + H+ + octadecenoate (n-C18:1)  (cytosol)
   Genes: ERR2230073.contigs.RAST.CDS.1707 or ERR2230073.contigs.RAST.CDS.3921
   MetaNetX MNXR80383

144. Lysophospholipase L1 (2-acylglycerophosphoglycerol, n-C12:0), EC 3.1.1.5
   1-Acyl-sn-glycero-3-phosphoglycerol (n-C12:0) + H2O -> laurate + Glycerophosphoglycerol + H+  (cytosol)
   Genes: ERR2230073.contigs.RAST.CDS.1707 or ERR2230073.contigs.RAST.CDS.3921
   MetaNetX MNXR94197

145. Glycerophosphodiester phosphodiesterase (Glycerophosphoglycerol), EC 3.1.4.46
   Glycerophosphoglycerol + H2O -> Glycerol 3-phosphate + Glycerol + H+  (cytosol)
   Genes: ERR2230073.contigs.RAST.CDS.2070
   MetaNetX MNXR69183

146. Lysophospholipase L1 (2-acylglycerophosphoglycerol, n-C14:0), EC 3.1.1.5
   1-Acyl-sn-glycero-3-phosphoglycerol (n-C14:0) + H2O -> Glycerophosphoglycerol + H+ + tetradecanoate (n-C14:0)  (cytosol)
   Genes: ERR2230073.contigs.RAST.CDS.1707 or ERR2230073.contigs.RAST.CDS.3921
   MetaNetX MNXR94198

147. Lysophospholipase L1 (2-acylglycerophosphoglycerol, n-C14:1), EC 3.1.1.5
   1-Acyl-sn-glycero-3-phosphoglycerol (n-C14:1) + H2O -> Glycerophosphoglycerol + H+ + tetradecenoate (n-C14:1)  (cytosol)
   Genes: ERR2230073.contigs.RAST.CDS.1707 or ERR2230073.contigs.RAST.CDS.3921
   MetaNetX MNXR94199

148. Lysophospholipase L1 (2-acylglycerophosphoglycerol, n-C16:0), EC 3.1.1.5
   1-Acyl-sn-glycero-3-phosphoglycerol (n-C16:0) + H2O -> Glycerophosphoglycerol + H+ + Hexadecanoate (n-C16:0)  (cytosol)
   Genes: ERR2230073.contigs.RAST.CDS.1707 or ERR2230073.contigs.RAST.CDS.3921
   MetaNetX MNXR94200

149. Lysophospholipase L1 (2-acylglycerophosphoglycerol, n-C16:1), EC 3.1.1.5
   1-Acyl-sn-glycero-3-phosphoglycerol (n-C16:1) + H2O -> Glycerophosphoglycerol + H+ + Hexadecenoate (n-C16:1)  (cytosol)
   Genes: ERR2230073.contigs.RAST.CDS.1707 or ERR2230073.contigs.RAST.CDS.3921
   MetaNetX MNXR94201

150. Lysophospholipase L1 (2-acylglycerophosphoglycerol, n-C18:0), EC 3.1.1.5
   1-Acyl-sn-glycero-3-phosphoglycerol (n-C18:0) + H2O -> Glycerophosphoglycerol + H+ + octadecanoate (n-C18:0)  (cytosol)
   Genes: ERR2230073.contigs.RAST.CDS.1707 or ERR2230073.contigs.RAST.CDS.3921
   MetaNetX MNXR94202

151. Lysophospholipase L1 (2-acylglycerophosphoglycerol, n-C18:1), EC 3.1.1.5
   1-Acyl-sn-glycero-3-phosphoglycerol (n-C18:1) + H2O -> Glycerophosphoglycerol + H+ + octadecenoate (n-C18:1)  (cytosol)
   Genes: ERR2230073.contigs.RAST.CDS.1707 or ERR2230073.contigs.RAST.CDS.3921
   MetaNetX MNXR69346

152. Lysophospholipase L2 (2-acylglycerophosphotidate, n-C12:0), EC 3.1.1.5
   2-dodecanoyl-sn-glycerol 3-phosphate + H2O -> laurate + Glycerol 3-phosphate + 2 H+  (cytosol)
   Genes: ERR2230073.contigs.RAST.CDS.1707 or ERR2230073.contigs.RAST.CDS.3921
   MetaNetX MNXR69347

153. Lysophospholipase L2 (2-acylglycerophosphotidate, n-C14:0), EC 3.1.1.5
   2-tetradecanoyl-sn-glycerol 3-phosphate + H2O -> Glycerol 3-phosphate + 2 H+ + tetradecanoate (n-C14:0)  (cytosol)
   Genes: ERR2230073.contigs.RAST.CDS.1707 or ERR2230073.contigs.RAST.CDS.3921
   MetaNetX MNXR69348

154. Lysophospholipase L2 (2-acylglycerophosphotidate, n-C14:1), EC 3.1.1.5
   2-tetradec-7-enoyl-sn-glycerol 3-phosphate + H2O -> Glycerol 3-phosphate + 2 H+ + tetradecenoate (n-C14:1)  (cytosol)
   Genes: ERR2230073.contigs.RAST.CDS.1707 or ERR2230073.contigs.RAST.CDS.3921
   MetaNetX MNXR69349

155. Lysophospholipase L2 (2-acylglycerophosphotidate, n-C16:0), EC 3.1.1.5
   2-hexadecanoyl-sn-glycerol 3-phosphate + H2O -> Glycerol 3-phosphate + 2 H+ + Hexadecanoate (n-C16:0)  (cytosol)
   Genes: ERR2230073.contigs.RAST.CDS.1707 or ERR2230073.contigs.RAST.CDS.3921
   MetaNetX MNXR83224

156. Lysophospholipase L2 (2-acylglycerophosphotidate, n-C16:1), EC 3.1.1.5
   2-hexadec-9-enoyl-sn-glycerol 3-phosphate + H2O -> Glycerol 3-phosphate + 2 H+ + Hexadecenoate (n-C16:1)  (cytosol)
   Genes: ERR2230073.contigs.RAST.CDS.1707 or ERR2230073.contigs.RAST.CDS.3921
   MetaNetX MNXR80385

157. Lysophospholipase L2 (2-acylglycerophosphotidate, n-C18:0), EC 3.1.1.5
   2-octadecanoyl-sn-glycerol 3-phosphate + H2O -> Glycerol 3-phosphate + 2 H+ + octadecanoate (n-C18:0)  (cytosol)
   Genes: ERR2230073.contigs.RAST.CDS.1707 or ERR2230073.contigs.RAST.CDS.3921
   MetaNetX MNXR83225

158. Lysophospholipase L2 (2-acylglycerophosphotidate, n-C18:1), EC 3.1.1.5
   2-octadec-11-enoyl-sn-glycerol 3-phosphate + H2O -> Glycerol 3-phosphate + 2 H+ + octadecenoate (n-C18:1)  (cytosol)
   Genes: ERR2230073.contigs.RAST.CDS.1707 or ERR2230073.contigs.RAST.CDS.3921
   MetaNetX MNXR69352

159. Lysophospholipase L2 (2-acylglycerophosphoethanolamine, n-C12:0), EC 3.1.1.5
   2-Acyl-sn-glycero-3-phosphoethanolamine (n-C12:0) + H2O -> laurate + sn-Glycero-3-phosphoethanolamine + H+  (cytosol)
   Genes: ERR2230073.contigs.RAST.CDS.1707 or ERR2230073.contigs.RAST.CDS.3921
   MetaNetX MNXR94217

160. Lysophospholipase L2 (2-acylglycerophosphoethanolamine, n-C14:0), EC 3.1.1.5
   2-Acyl-sn-glycero-3-phosphoethanolamine (n-C14:0) + H2O -> sn-Glycero-3-phosphoethanolamine + H+ + tetradecanoate (n-C14:0)  (cytosol)
   Genes: ERR2230073.contigs.RAST.CDS.1707 or ERR2230073.contigs.RAST.CDS.3921
   MetaNetX MNXR3312

161. Lysophospholipase L2 (2-acylglycerophosphoethanolamine, n-C14:1), EC 3.1.1.5
   2-Acyl-sn-glycero-3-phosphoethanolamine (n-C14:1) + H2O -> sn-Glycero-3-phosphoethanolamine + H+ + tetradecenoate (n-C14:1)  (cytosol)
   Genes: ERR2230073.contigs.RAST.CDS.1707 or ERR2230073.contigs.RAST.CDS.3921
   MetaNetX MNXR94218

162. Lysophospholipase L2 (2-acylglycerophosphoethanolamine, n-C16:0), EC 3.1.1.5
   2-Acyl-sn-glycero-3-phosphoethanolamine (n-C16:0) + H2O -> sn-Glycero-3-phosphoethanolamine + H+ + Hexadecanoate (n-C16:0)  (cytosol)
   Genes: ERR2230073.contigs.RAST.CDS.1707 or ERR2230073.contigs.RAST.CDS.3921
   MetaNetX MNXR69370

163. Lysophospholipase L2 (2-acylglycerophosphoethanolamine, n-C16:1), EC 3.1.1.5
   2-Acyl-sn-glycero-3-phosphoethanolamine (n-C16:1) + H2O -> sn-Glycero-3-phosphoethanolamine + H+ + Hexadecenoate (n-C16:1)  (cytosol)
   Genes: ERR2230073.contigs.RAST.CDS.1707 or ERR2230073.contigs.RAST.CDS.3921
   MetaNetX MNXR94219

164. Lysophospholipase L2 (2-acylglycerophosphoethanolamine, n-C18:0), EC 3.1.1.5
   2-Acyl-sn-glycero-3-phosphoethanolamine (n-C18:0) + H2O -> sn-Glycero-3-phosphoethanolamine + H+ + octadecanoate (n-C18:0)  (cytosol)
   Genes: ERR2230073.contigs.RAST.CDS.1707 or ERR2230073.contigs.RAST.CDS.3921
   MetaNetX MNXR69371

165. Lysophospholipase L2 (2-acylglycerophosphoethanolamine, n-C18:1), EC 3.1.1.5
   2-Acyl-sn-glycero-3-phosphoethanolamine (n-C18:1) + H2O -> sn-Glycero-3-phosphoethanolamine + H+ + octadecenoate (n-C18:1)  (cytosol)
   Genes: ERR2230073.contigs.RAST.CDS.1707 or ERR2230073.contigs.RAST.CDS.3921
   MetaNetX MNXR94220

166. Lysophospholipase L2 (2-acylglycerophosphoglycerol, n-C12:0), EC 3.1.1.5
   2-Acyl-sn-glycero-3-phosphoglycerol (n-C12:0) + H2O -> laurate + Glycerophosphoglycerol + H+  (cytosol)
   Genes: ERR2230073.contigs.RAST.CDS.1707 or ERR2230073.contigs.RAST.CDS.3921
   MetaNetX MNXR94221

167. Lysophospholipase L2 (2-acylglycerophosphoglycerol, n-C14:0), EC 3.1.1.5
   2-Acyl-sn-glycero-3-phosphoglycerol (n-C14:0) + H2O -> Glycerophosphoglycerol + H+ + tetradecanoate (n-C14:0)  (cytosol)
   Genes: ERR2230073.contigs.RAST.CDS.1707 or ERR2230073.contigs.RAST.CDS.3921
   MetaNetX MNXR94222

168. Lysophospholipase L2 (2-acylglycerophosphoglycerol, n-C14:1), EC 3.1.1.5
   2-Acyl-sn-glycero-3-phosphoglycerol (n-C14:1) + H2O -> Glycerophosphoglycerol + H+ + tetradecenoate (n-C14:1)  (cytosol)
   Genes: ERR2230073.contigs.RAST.CDS.1707 or ERR2230073.contigs.RAST.CDS.3921
   MetaNetX MNXR94223

169. Lysophospholipase L2 (2-acylglycerophosphoglycerol, n-C16:0), EC 3.1.1.5
   2-Acyl-sn-glycero-3-phosphoglycerol (n-C16:0) + H2O -> Glycerophosphoglycerol + H+ + Hexadecanoate (n-C16:0)  (cytosol)
   Genes: ERR2230073.contigs.RAST.CDS.1707 or ERR2230073.contigs.RAST.CDS.3921
   MetaNetX MNXR94224

170. Lysophospholipase L2 (2-acylglycerophosphoglycerol, n-C16:1), EC 3.1.1.5
   2-Acyl-sn-glycero-3-phosphoglycerol (n-C16:1) + H2O -> Glycerophosphoglycerol + H+ + Hexadecenoate (n-C16:1)  (cytosol)
   Genes: ERR2230073.contigs.RAST.CDS.1707 or ERR2230073.contigs.RAST.CDS.3921
   MetaNetX MNXR94225

171. Lysophospholipase L2 (2-acylglycerophosphoglycerol, n-C18:0), EC 3.1.1.5
   2-Acyl-sn-glycero-3-phosphoglycerol (n-C18:0) + H2O -> Glycerophosphoglycerol + H+ + octadecanoate (n-C18:0)  (cytosol)
   Genes: ERR2230073.contigs.RAST.CDS.1707 or ERR2230073.contigs.RAST.CDS.3921
   MetaNetX MNXR94226

172. Lysophospholipase L2 (2-acylglycerophosphoglycerol, n-C18:1), EC 3.1.1.5
   2-Acyl-sn-glycero-3-phosphoglycerol (n-C18:1) + H2O -> Glycerophosphoglycerol + H+ + octadecenoate (n-C18:1)  (cytosol)
   Genes: ERR2230073.contigs.RAST.CDS.1707 or ERR2230073.contigs.RAST.CDS.3921
   MetaNetX MNXR94227